A KEGG organism pathway
Organism: Haloarcula sp. CBA1115 (Prokaryotes > Archaea > Methanobacteriota > Haloarcula)
Derived from the reference map by orthology, which does not show that the pathway is active here.

## Interactions and regulation (reference wiring, genes placed by orthology)
* Key: -> activation, -| inhibition, => induced expression, =| repressed expression, --- binding, -+- dissociation, ..> indirect effect, -/- lost interaction, ... state change.
* Orthophosphate is linked to the complex of SG26_02870 [pstB]/SG26_05650 [pstB] + SG26_02875 [pstA]/SG26_05655 [pstA] + SG26_02880 [pstC]/SG26_05660 [pstC] + SG26_02885 [pstS]/SG26_05665 [pstS] (relation type not given)
* Molybdate/Tungstate is linked to the complex of SG26_16830 [wtpB] + SG26_16825 [wtpA] (relation type not given)
* Tungstate is linked to the complex of SG26_10445 [tupC] + SG26_10440 [tupB] + SG26_10435 [tupA] (relation type not given)
* Orthophosphoric monoester is linked to the complex of SG26_00380 [phnC] + SG26_00375 [phnE]/SG26_00370 [phnE] + SG26_00385 [phnD] (relation type not given)
* Thiamine is linked to the complex of SG26_12315 [thiQ] + SG26_12320 [thiP] + SG26_12325 [thiB] (relation type not given)
* Fe3+ is linked to the complex of SG26_15700 [afuC] + SG26_15695 [afuB] + SG26_15690 [afuA] (relation type not given)
* Maltose/Maltodextrin is linked to SG26_00645 [msmX] group (SG26_00645 [msmX], SG26_06465 [msmX], SG26_15750 [msmX], SG26_11825 [msmX], SG26_17365 [msmX], SG26_18780 [msmX]) (relation type not given)
* Galactose oligosaccharide/Cyclomaltodextrin/Maltodextrin is linked to the complex of SG26_00645 [msmX] group + SG26_06445 [ganQ] + SG26_06450 [ganP] + SG26_06455 [cycB] (relation type not given)
* L-Valine/L-Leucine/L-Isoleucine is linked to the complex of SG26_00775 [livF] group (SG26_00775 [livF], SG26_00635 [livF], SG26_05020 [livF], SG26_06850 [livF], SG26_14510 [livF], SG26_15335 [livF], SG26_09860 [livF], SG26_14145 [livF]) + SG26_00630 [livG] group (SG26_00630 [livG], SG26_05015 [livG], SG26_14140 [livG], SG26_14515 [livG], SG26_09865 [livG], SG26_15330 [livG], SG26_06855 [livG], SG26_00770 [livG]) + SG26_00765 [livM] group (SG26_00765 [livM], SG26_05010 [livM], SG26_14520 [livM], SG26_15325 [livM], SG26_09870 [livM], SG26_14155 [livM], SG26_06860 [livM]) + SG26_00625 [livH] group (SG26_00625 [livH], SG26_06865 [livH], SG26_05005 [livH], SG26_14150 [livH], SG26_14525 [livH], SG26_09875 [livH], SG26_00760 [livH], SG26_15320 [livH]) + SG26_00620 [livK] group (SG26_00620 [livK], SG26_06870 [livK], SG26_05000 [livK], SG26_14135 [livK], SG26_00750 [livK]) (relation type not given)
* Melibiose/Raffinose/Isomaltotriose is linked to SG26_00645 [msmX] group (relation type not given)
* Mannitol/D-Sorbitol is linked to SG26_00645 [msmX] group (relation type not given)
* Urea is linked to the complex of SG26_17645 [urtE] + SG26_17650 [urtD] + SG26_17655 [urtC] + SG26_17660 [urtB] + SG26_07570 [urtA]/SG26_17665 [urtA] (relation type not given)
* Sucrose/Maltose/alpha,alpha-Trehalose is linked to SG26_00645 [msmX] group (relation type not given)
* alpha,alpha-Trehalose/Maltose is linked to the complex of SG26_15755 [thuG] + SG26_15760 [thuF] + SG26_15765 [thuE] (relation type not given)
* Cellobiose is linked to SG26_00645 [msmX] group (relation type not given)
* alpha-1,5-L-Arabinobiose/alpha-1,5-L-Arabinotriose/alpha-1,5-L-Arabinotetraose is linked to SG26_00645 [msmX] group (relation type not given)
* Chitobiose is linked to SG26_00645 [msmX] group (relation type not given)
* D-Glucose/D-Mannose is linked to the complex of SG26_00645 [msmX] group + SG26_11820 [gtsC] + SG26_11815 [gtsB] + SG26_15730 [gtsA] (relation type not given)
* Adenosine/Inosine/Uridine is linked to the complex of SG26_18335 [bmpA] group (SG26_18335 [bmpA], SG26_18340 [bmpA], SG26_07695 [bmpA], SG26_08200 [bmpA]) + SG26_07680 [nupC]/SG26_18355 [nupC] + SG26_18345 [nupA]/SG26_07690 [nupA] + SG26_07685 [nupB]/SG26_18350 [nupB] (relation type not given)
* Zinc cation is linked to the complex of SG26_13505 [znuC] + SG26_13510 [znuB] + SG26_13500 [znuA] (relation type not given)
* Cobalt ion is linked to the complex of SG26_06235 [cbiQ] + SG26_06245 [cbiM] + SG26_06230 [cbiO] + SG26_06240 [cbiN] (relation type not given)
* Nickel is linked to the complex of SG26_06235 [cbiQ] + SG26_06245 [cbiM] + SG26_06230 [cbiO] (relation type not given)
* Biotin is linked to the complex of SG26_06630 [bioN] + SG26_06635 [bioM] + SG26_06640 [bioY] (relation type not given)
* Biotin is linked to the complex of SG26_19820 [ecfT]/SG26_00245 [ecfT] + SG26_06640 [bioY] (relation type not given)
* sn-Glycerol 3-phosphate is linked to the complex of SG26_00405 [ugpC] + SG26_00410 [ugpE] + SG26_00415 [ugpA] + SG26_00420 [ugpB] (relation type not given)

## Genes
* SG26_10435: molybdenum transporter [K05772]
* SG26_10440: molybdenum ABC transporter permease [K05773]
* SG26_10445: phosphate ABC transporter ATP-binding protein [K06857; EC 7.3.2.6]
* SG26_16825: ABC transporter substrate-binding protein [K15495]
* SG26_16830: sulfate ABC transporter permease [K15496]
* SG26_15690: iron ABC transporter substrate-binding protein [K02012]
* SG26_15695: iron ABC transporter permease [K02011]
* SG26_15700: sugar ABC transporter [K02010; EC 7.2.2.7]
* SG26_12325: ABC transporter substrate-binding protein [K02064]
* SG26_12320: sulfate ABC transporter permease [K02063]
* SG26_12315: spermidine/putrescine ABC transporter ATP-binding protein [K02062; EC 7.6.2.15]
* SG26_00645: sugar ABC transporter ATP-binding protein [K10112; EC 7.5.2.-]
* SG26_06465: sugar ABC transporter ATP-binding protein [K10112; EC 7.5.2.-]
* SG26_15750: sugar ABC transporter ATP-binding protein [K10112; EC 7.5.2.-]
* SG26_11825: sugar ABC transporter ATP-binding protein [K10112; EC 7.5.2.-]
* SG26_17365: sugar ABC transporter ATP-binding protein [K10112; EC 7.5.2.-]
* SG26_18780: sugar ABC transporter ATP-binding protein [K10112; EC 7.5.2.-]
* SG26_06455: sugar ABC transporter substrate-binding protein [K15770]
* SG26_06450: sugar ABC transporter permease [K15771]
* SG26_06445: maltose ABC transporter permease [K15772]
* SG26_15765: sugar ABC transporter substrate-binding protein [K10236]
* SG26_15760: ABC transporter permease [K10237]
* SG26_15755: sugar ABC transporter permease [K10238]
* SG26_18335: glucose ABC transporter substrate-binding protein [K07335]
* SG26_18340: glucose ABC transporter substrate-binding protein [K07335]
* SG26_07695: ABC transporter [K07335]
* SG26_08200: ABC transporter [K07335]
* SG26_07685: ribose ABC transporter permease [K23535]
* SG26_18350: glucose ABC transporter permease [K23535]
* SG26_07680: ribose ABC transporter permease [K23536]
* SG26_18355: ABC transporter permease [K23536]
* SG26_18345: ABC transporter ATP-binding protein [K23537]
* SG26_07690: heme ABC transporter ATP-binding protein [K23537]
* SG26_15730: sugar ABC transporter substrate-binding protein [K17315]
* SG26_11815: ABC transporter permease [K17316]
* SG26_11820: ABC transporter permease [K17317]
* SG26_00420: ABC transporter substrate-binding protein [K05813]
* SG26_00415: glycerol-3-phosphate ABC transporter permease [K05814]
* SG26_00410: glycerol-3-phosphate ABC transporter permease [K05815]
* SG26_00405: glycerol-3-phosphate ABC transporter ATP-binding protein [K05816; EC 7.6.2.10]
* SG26_02885: phosphate ABC transporter substrate-binding protein [K02040]
* SG26_05665: phosphate ABC transporter substrate-binding protein [K02040]
* SG26_02880: phosphate ABC transporter permease [K02037]
* SG26_05660: phosphate ABC transporter permease [K02037]
* SG26_02875: phosphate ABC transporter permease [K02038]
* SG26_05655: phosphate ABC transporter permease [K02038]
* SG26_02870: phosphate ABC transporter ATP-binding protein [K02036; EC 7.3.2.1]
* SG26_05650: phosphate ABC transporter ATP-binding protein [K02036; EC 7.3.2.1]
* SG26_00385: phosphate ABC transporter substrate-binding protein [K02044]
* SG26_00375: phosphonate ABC transporter permease [K02042]
* SG26_00370: phosphonate ABC transporter permease [K02042]
* SG26_00380: phosphonate ABC transporter ATP-binding protein [K02041; EC 7.3.2.2]
* SG26_00620: amino acid-binding protein [K01999]
* SG26_06870: ABC transporter substrate-binding protein [K01999]
* SG26_05000: ABC transporter substrate-binding protein [K01999]
* SG26_14135: branched-chain amino acid ABC transporter substrate-binding protein [K01999]
* SG26_00750: ABC transporter substrate-binding protein [K01999]
* SG26_00625: branched-chain amino acid ABC transporter permease [K01997]
* SG26_06865: branched-chain amino acid ABC transporter permease [K01997]
* SG26_05005: branched-chain amino acid ABC transporter permease [K01997]
* SG26_14150: branched-chain amino acid ABC transporter permease [K01997]
* SG26_14525: branched-chain amino acid ABC transporter permease [K01997]
* SG26_09875: ABC transporter permease [K01997]
* SG26_00760: branched-chain amino acid ABC transporter permease [K01997]
* SG26_15320: branched-chain amino acid ABC transporter permease [K01997]
* SG26_00765: branched-chain amino acid ABC transporter permease [K01998]
* SG26_05010: branched-chain amino acid ABC transporter permease [K01998]
* SG26_14520: branched-chain amino acid ABC transporter permease [K01998]
* SG26_15325: branched-chain amino acid ABC transporter permease [K01998]
* SG26_09870: branched-chain amino acid ABC transporter permease [K01998]
* SG26_14155: branched-chain amino acid ABC transporter permease [K01998]
* SG26_06860: branched-chain amino acid ABC transporter permease [K01998]
* SG26_00630: branched-chain amino acid ABC transporter substrate-binding protein [K01995]
* SG26_05015: branched-chain amino acid ABC transporter ATP-binding protein [K01995]
* SG26_14140: branched-chain amino acid ABC transporter ATP-binding protein [K01995]
* SG26_14515: branched-chain amino acid ABC transporter ATP-binding protein [K01995]
* SG26_09865: branched-chain amino acid ABC transporter substrate-binding protein [K01995]
* SG26_15330: branched-chain amino acid ABC transporter ATPase [K01995]
* SG26_06855: branched-chain amino acid ABC transporter ATPase [K01995]
* SG26_00770: branched-chain amino acid ABC transporter ATPase [K01995]
* SG26_00775: branched-chain amino acid ABC transporter ATPase [K01996]
* SG26_00635: branched-chain amino acid ABC transporter ATP-binding protein [K01996]
* SG26_05020: amino acid ABC transporter ATPase [K01996]
* SG26_06850: branched-chain amino acid ABC transporter ATPase [K01996]
* SG26_14510: branched-chain amino acid ABC transporter ATP-binding protein [K01996]
* SG26_15335: branched-chain amino acid ABC transporter ATPase [K01996]
* SG26_09860: ABC transporter [K01996]
* SG26_14145: ABC transporter [K01996]
* SG26_07570: ABC transporter substrate-binding protein [K11959]
* SG26_17665: urea ABC transporter substrate-binding protein [K11959]
* SG26_17660: ABC transporter permease [K11960]
* SG26_17655: urea ABC transporter permease [K11961]
* SG26_17650: branched-chain amino acid ABC transporter ATP-binding protein [K11962]
* SG26_17645: urea ABC transporter ATP-binding protein [K11963]
* SG26_13500: adhesin [K09815]
* SG26_13510: ABC transporter permease [K09816]
* SG26_13505: ABC transporter ATP-binding protein [K09817; EC 7.2.2.20]
* SG26_06240: metal transporter [K02009]
* SG26_06245: metal transporter [K02007]
* SG26_06235: cobalt transporter [K02008]
* SG26_06230: cobalt ABC transporter [K02006]
* SG26_06640: dethiobiotin synthase [K03523]
* SG26_06630: cobalt ABC transporter permease [K16783]
* SG26_06635: ABC transporter ATP-binding protein [K16784; EC 7.6.2.-]
* SG26_19820: hypothetical protein [K16785]
* SG26_00245: ABC transporter permease [K16785]
* SG26_13950: ABC transporter permease [K19341]
* SG26_17845: hypothetical protein [K19341]
* SG26_13955: ABC transporter ATP-binding protein [K19340]
* SG26_17850: ABC transporter ATP-binding protein [K19340]
* SG26_17855: copper-binding protein [K07218]
* SG26_03095: multidrug ABC transporter permease [K11085; EC 7.5.2.6]
* SG26_14440: multidrug ABC transporter permease [K11085; EC 7.5.2.6]

The pathway described above: ABC transporters - Haloarcula sp. CBA1115
KEGG pathway hab02010
Class: Environmental Information Processing > Membrane transport
